PWY-8148 in an organism or community that the file does not name
Subsystem of GCA_001314995.1 (dienerlab/2026_strain_course), a genome-scale metabolic model of an organism or community that the file does not name. It holds 6 reactions and 1 gene.

1. ATP:NAD+ 2'-phosphotransferase (rxn00077_c0), EC 2.7.1.23
   ATP + NAD → H+ + ADP + NADP  (cytosol)
   Genes: CP012938_1_3961

2. NAD kinase (GTP) (rxn10056_c0), EC 2.7.1.23
   NAD + GTP → H+ + NADP + GDP  (cytosol)
   Genes: CP012938_1_3961

3. NAD kinase (dATP) (rxn10057_c0), EC 2.7.1.23
   NAD + dATP → H+ + NADP + dADP  (cytosol)
   Genes: CP012938_1_3961

4. NAD kinase (dGTP) (rxn10058_c0), EC 2.7.1.23
   NAD + dGTP → H+ + NADP + dGDP  (cytosol)
   Genes: CP012938_1_3961

5. NAD kinase (dCTP) (rxn10059_c0), EC 2.7.1.23
   NAD + dCTP → H+ + NADP + dCDP  (cytosol)
   Genes: CP012938_1_3961

6. NAD kinase (dTTP) (rxn10060_c0), EC 2.7.1.23
   NAD + TTP → H+ + NADP + dTDP  (cytosol)
   Genes: CP012938_1_3961